# Metabolic pathways - Microaceticoccus formicicus (part 2 of 3)
KEGG pathway mfom01100
Organism: Microaceticoccus formicicus (Prokaryotes > Bacteria > other Bacillota > Microaceticoccus)
Derived from the reference map by orthology, which does not show that the pathway is active here.
Only part of this genome's gene assignments is listed here.

Pentose phosphate pathway (Pentose phosphate cycle) (module M00004, partly present)
(2) D-Glucono-1,5-lactone 6-phosphate <=> 6-Phospho-D-gluconate. Reaction R02035.
(3) 6-Phospho-D-gluconate <=> D-Ribulose 5-phosphate. 6-Phospho-D-gluconate + NADP+ <=> D-Ribulose 5-phosphate + CO2 + NADPH + H+ (R01528, EC 1.1.1.44). Catalysed by 6-phosphogluconate dehydrogenase: VZL98_01280. Alternatively: 6-Phospho-D-gluconate + NAD+ <=> D-Ribulose 5-phosphate + CO2 + NADH + H+ (R10221, EC 1.1.1.343). Catalysed by 6-phosphogluconate dehydrogenase: VZL98_01280.
(4) D-Ribulose 5-phosphate <=> D-Xylulose 5-phosphate. Reaction R01529 (rpe), as in step 4 of module M00007.
(5) From the product of step 3: D-Ribulose 5-phosphate <=> D-Ribose 5-phosphate. Reaction R01056 (rpiB), as in step 5 of module M00007.
(6) D-Ribose 5-phosphate + D-Xylulose 5-phosphate <=> Sedoheptulose 7-phosphate + D-Glyceraldehyde 3-phosphate. Reaction R01641 (tkt), as in step 3 of module M00007.
(7) Sedoheptulose 7-phosphate + D-Glyceraldehyde 3-phosphate <=> D-Erythrose 4-phosphate + D-Fructose 6-phosphate. Reaction R08575 (fsa), as in step 2 of module M00007.
(8) D-Erythrose 4-phosphate + D-Xylulose 5-phosphate <=> D-Fructose 6-phosphate + D-Glyceraldehyde 3-phosphate. Reaction R01067 (tkt), as in step 1 of module M00007.
(9) D-Fructose 6-phosphate <=> alpha-D-Glucose 6-phosphate. Reaction R13199.
(10) alpha-D-Glucose 6-phosphate <=> beta-D-Glucose 6-phosphate. Reaction R02739.

UDP-MurNAc biosynthesis, Fru-6P => UDP-MurNAc (module M00995, partly present)
(1) D-Fructose 6-phosphate <=> D-Glucosamine 6-phosphate. Reaction R00768.
(2) D-Glucosamine 6-phosphate <=> alpha-D-Glucosamine 1-phosphate. alpha-D-Glucosamine 1-phosphate <=> D-Glucosamine 6-phosphate (R02060, EC 5.4.2.10). Catalysed by phosphoglucosamine mutase: glmM (VZL98_03695).
(3) alpha-D-Glucosamine 1-phosphate <=> N-Acetyl-alpha-D-glucosamine 1-phosphate. Acetyl-CoA + alpha-D-Glucosamine 1-phosphate <=> CoA + N-Acetyl-alpha-D-glucosamine 1-phosphate (R05332, EC 2.3.1.157). Catalysed by bifunctional UDP-N-acetylglucosamine pyrophosphorylase / glucosamine-1-phosphate N-acetyltransferase: glmU (VZL98_02205).
(4) N-Acetyl-alpha-D-glucosamine 1-phosphate <=> UDP-N-acetyl-alpha-D-glucosamine. UTP + N-Acetyl-alpha-D-glucosamine 1-phosphate <=> Diphosphate + UDP-N-acetyl-alpha-D-glucosamine (R00416, EC 2.7.7.23). Catalysed by bifunctional UDP-N-acetylglucosamine pyrophosphorylase / glucosamine-1-phosphate N-acetyltransferase: glmU.
(5) UDP-N-acetyl-alpha-D-glucosamine <=> UDP-N-acetyl-3-(1-carboxyvinyl)-D-glucosamine. Phosphoenolpyruvate + UDP-N-acetyl-alpha-D-glucosamine <=> UDP-N-acetyl-3-(1-carboxyvinyl)-D-glucosamine + Orthophosphate (R00660, EC 2.5.1.7). Catalysed by UDP-N-acetylglucosamine 1-carboxyvinyltransferase: murA (VZL98_08825).
(6) UDP-N-acetyl-3-(1-carboxyvinyl)-D-glucosamine <=> UDP-N-acetylmuramate. UDP-N-acetylmuramate + NAD+ <=> UDP-N-acetyl-3-(1-carboxyvinyl)-D-glucosamine + NADH + H+ (R03191, EC 1.3.1.98). Catalysed by UDP-N-acetylmuramate dehydrogenase: murB (VZL98_06595). Alternatively: UDP-N-acetylmuramate + NADP+ <=> UDP-N-acetyl-3-(1-carboxyvinyl)-D-glucosamine + NADPH + H+ (R03192, EC 1.3.1.98). Catalysed by UDP-N-acetylmuramate dehydrogenase: murB.

C5 isoprenoid biosynthesis, non-mevalonate pathway (module M00096, partly present)
(1) D-Glyceraldehyde 3-phosphate + Pyruvate <=> 1-Deoxy-D-xylulose 5-phosphate. Reaction R05636.
(2) 1-Deoxy-D-xylulose 5-phosphate <=> 2-C-Methyl-D-erythritol 4-phosphate. Reaction R05688.
(3) 2-C-Methyl-D-erythritol 4-phosphate <=> 4-(Cytidine 5'-diphospho)-2-C-methyl-D-erythritol. Reaction R05633.
(4) 4-(Cytidine 5'-diphospho)-2-C-methyl-D-erythritol <=> 2-Phospho-4-(cytidine 5'-diphospho)-2-C-methyl-D-erythritol. 4-(Cytidine 5'-diphospho)-2-C-methyl-D-erythritol + ATP <=> 2-Phospho-4-(cytidine 5'-diphospho)-2-C-methyl-D-erythritol + ADP (R05634, EC 2.7.1.148). Catalysed by 4-diphosphocytidyl-2-C-methyl-D-erythritol kinase: ispE (VZL98_02445).
(5) 2-Phospho-4-(cytidine 5'-diphospho)-2-C-methyl-D-erythritol <=> 2-C-Methyl-D-erythritol 2,4-cyclodiphosphate. 2-Phospho-4-(cytidine 5'-diphospho)-2-C-methyl-D-erythritol <=> 2-C-Methyl-D-erythritol 2,4-cyclodiphosphate + CMP (R05637, EC 4.6.1.12). Catalysed by 2-C-methyl-D-erythritol 2,4-cyclodiphosphate synthase: ispF (VZL98_07010).
(6) 2-C-Methyl-D-erythritol 2,4-cyclodiphosphate <=> 1-Hydroxy-2-methyl-2-butenyl 4-diphosphate. 2-C-Methyl-D-erythritol 2,4-cyclodiphosphate + 2 Reduced ferredoxin <=> 1-Hydroxy-2-methyl-2-butenyl 4-diphosphate + H2O + 2 Oxidized ferredoxin (R08689, EC 1.17.7.1). Catalysed by (E)-4-hydroxy-3-methylbut-2-enyl-diphosphate synthase: ispG (VZL98_05450). Alternatively: 1-Hydroxy-2-methyl-2-butenyl 4-diphosphate + H2O + Oxidized flavodoxin <=> 2-C-Methyl-D-erythritol 2,4-cyclodiphosphate + Reduced flavodoxin (R10859, EC 1.17.7.3). Catalysed by (E)-4-hydroxy-3-methylbut-2-enyl-diphosphate synthase: ispG.
(7) 1-Hydroxy-2-methyl-2-butenyl 4-diphosphate <=> Isopentenyl diphosphate. Reaction R05884.
(8) Isopentenyl diphosphate <=> Dimethylallyl diphosphate (R01123, EC 5.3.3.2). Catalysed by isopentenyl-diphosphate Delta-isomerase: fni (VZL98_00395).

Shikimate pathway, phosphoenolpyruvate + erythrose-4P => chorismate (module M00022, partly present)
(1) Phosphoenolpyruvate + D-Erythrose 4-phosphate <=> 2-Dehydro-3-deoxy-D-arabino-heptonate 7-phosphate. Phosphoenolpyruvate + D-Erythrose 4-phosphate + H2O <=> 2-Dehydro-3-deoxy-D-arabino-heptonate 7-phosphate + Orthophosphate (R01826, EC 2.5.1.54). Catalysed by 3-deoxy-7-phosphoheptulonate synthase: aroF (VZL98_10365).
(2) 2-Dehydro-3-deoxy-D-arabino-heptonate 7-phosphate <=> 3-Dehydroquinate. 2-Dehydro-3-deoxy-D-arabino-heptonate 7-phosphate <=> 3-Dehydroquinate + Orthophosphate (R03083, EC 4.2.3.4). Catalysed by 3-dehydroquinate synthase: aroB (VZL98_10355).
(3) 3-Dehydroquinate <=> 3-Dehydroshikimate. 3-Dehydroquinate <=> 3-Dehydroshikimate + H2O (R03084, EC 4.2.1.10). Catalysed by 3-dehydroquinate dehydratase II: aroQ (VZL98_10325).
(4) 3-Dehydroshikimate <=> Shikimate. Reaction R02413.
(5) Shikimate <=> Shikimate 3-phosphate. Reaction R02412.
(6) Shikimate 3-phosphate <=> 5-O-(1-Carboxyvinyl)-3-phosphoshikimate. Reaction R03460.
(7) 5-O-(1-Carboxyvinyl)-3-phosphoshikimate <=> Chorismate. 5-O-(1-Carboxyvinyl)-3-phosphoshikimate <=> Chorismate + Orthophosphate (R01714, EC 4.2.3.5). Catalysed by chorismate synthase: aroC (VZL98_10340).

Glycine cleavage system (module M00621, partly present)
(1) Glycine + Lipoylprotein <=> [Protein]-S8-aminomethyldihydrolipoyllysine + CO2 (R03425, EC 1.4.4.2). Catalysed by glycine cleavage system P protein (glycine dehydrogenase) subunit 1: gcvPA (VZL98_03615), gcvPA (VZL98_09240).
(2) [Protein]-S8-aminomethyldihydrolipoyllysine + Tetrahydrofolate <=> Dihydrolipoylprotein + 5,10-Methylenetetrahydrofolate + Ammonia (R04125, EC 2.1.2.10). Catalysed by glycine cleavage system T protein (aminomethyltransferase): gcvT (VZL98_03605).
(3) Dihydrolipoylprotein <=> Lipoylprotein. Dihydrolipoylprotein + NAD+ <=> Lipoylprotein + NADH + H+ (R03815, EC 1.8.1.4). Catalysed by dihydrolipoyl dehydrogenase: VZL98_03625.
(4) From the substrate of step 2: Glycine + Tetrahydrofolate <=> Ammonia + 5,10-Methylenetetrahydrofolate. Glycine + Tetrahydrofolate + NAD+ <=> 5,10-Methylenetetrahydrofolate + Ammonia + CO2 + NADH + H+ (R01221, EC 1.4.1.27). Catalysed by glycine cleavage system P protein (glycine dehydrogenase) subunit 1: gcvPA; dihydrolipoyl dehydrogenase: VZL98_03625; glycine cleavage system T protein (aminomethyltransferase): gcvT; glycine cleavage system H protein: gcvH (VZL98_03610).

Siroheme biosynthesis, glutamyl-tRNA => siroheme (module M00846, partly present)
(1) L-Glutamyl-tRNA(Glu) <=> (S)-4-Amino-5-oxopentanoate. Reaction R04109.
(2) (S)-4-Amino-5-oxopentanoate <=> 5-Aminolevulinate. Reaction R02272.
(3) 5-Aminolevulinate <=> Porphobilinogen. 2 5-Aminolevulinate <=> Porphobilinogen + 2 H2O (R00036, EC 4.2.1.24). Catalysed by porphobilinogen synthase: hemB (VZL98_09515).
(4) Porphobilinogen <=> Hydroxymethylbilane. 4 Porphobilinogen + H2O <=> Hydroxymethylbilane + 4 Ammonia (R00084, EC 2.5.1.61). Catalysed by hydroxymethylbilane synthase: hemC (VZL98_09505).
(5) Hydroxymethylbilane <=> Uroporphyrinogen III. Hydroxymethylbilane <=> Uroporphyrinogen III + H2O (R03165, EC 4.2.1.75). Catalysed by uroporphyrinogen III methyltransferase / synthase: cobA (VZL98_09510).
(6) Uroporphyrinogen III <=> Precorrin 2. 2 S-Adenosyl-L-methionine + Uroporphyrinogen III <=> 2 S-Adenosyl-L-homocysteine + Precorrin 2 (R03194, EC 2.1.1.107). Catalysed by uroporphyrinogen III methyltransferase / synthase: cobA.
(7) Precorrin 2 <=> Sirohydrochlorin. Reaction R03947.
(8) Sirohydrochlorin <=> Siroheme. Reaction R02864.

Pyrimidine deoxyribonucleotide biosynthesis, UDP => dTTP (module M00938, partly present)
(1) UDP <=> dUDP. Reaction R02018.
(2) dUDP <=> dUTP. Reaction R02331.
(3) dUTP <=> dUMP. dUTP + H2O <=> dUMP + Diphosphate (R02100, EC 3.6.1.23). Catalysed by dUTP diphosphatase: dut (VZL98_05515).
(4) dUMP <=> dTMP. dUMP + 5,10-Methylenetetrahydrofolate <=> Dihydrofolate + dTMP (R02101, EC 2.1.1.45). Catalysed by thymidylate synthase: thyA (VZL98_11205).
(5) dTMP <=> dTDP. ATP + dTMP <=> ADP + dTDP (R02094, EC 2.7.4.9). Catalysed by dTMP kinase: tmk (VZL98_08475).
(6) dTDP <=> dTTP. Reaction R02093.

Thiamine biosynthesis, archaea, AIR (+ NAD+) => TMP/TPP (module M00896, partly present)
(1) Glycine + NAD+ <=> ADP-5-ethyl-4-methylthiazole-2-carboxylate. Reaction R12026.
(2) ADP-5-ethyl-4-methylthiazole-2-carboxylate <=> 2-(2-Carboxy-4-methylthiazol-5-yl)ethyl phosphate. Reaction R10711.
(3) New starting compound: Aminoimidazole ribotide <=> 4-Amino-2-methyl-5-(phosphooxymethyl)pyrimidine. Aminoimidazole ribotide + S-Adenosyl-L-methionine <=> 4-Amino-2-methyl-5-(phosphooxymethyl)pyrimidine + 5'-Deoxyadenosine + L-Methionine + Formate + CO (R03472, EC 4.1.99.17). Catalysed by phosphomethylpyrimidine synthase: thiC (VZL98_00915).
(4) 4-Amino-2-methyl-5-(phosphooxymethyl)pyrimidine <=> 4-Amino-5-hydroxymethyl-2-methylpyrimidine diphosphate. Reaction R04509 (thiD), as in step 3 of module M00899.
(5) 4-Amino-5-hydroxymethyl-2-methylpyrimidine diphosphate + 2-(2-Carboxy-4-methylthiazol-5-yl)ethyl phosphate <=> Thiamin monophosphate. 4-Amino-5-hydroxymethyl-2-methylpyrimidine diphosphate + 2-(2-Carboxy-4-methylthiazol-5-yl)ethyl phosphate <=> Thiamin monophosphate + Diphosphate + CO2 (R10712, EC 2.5.1.3). Catalysed by thiamine-phosphate pyrophosphorylase: thiE.
(6) Thiamin monophosphate <=> Thiamin diphosphate. Reaction R00617.

Guanine ribonucleotide biosynthesis, IMP => GDP,GTP (module M00050, partly present)
(1) IMP <=> Xanthosine 5'-phosphate. IMP + NAD+ + H2O <=> Xanthosine 5'-phosphate + NADH + H+ (R01130, EC 1.1.1.205). Catalysed by IMP dehydrogenase: guaB (VZL98_06880).
(2) Xanthosine 5'-phosphate <=> GMP. Reaction R01230 or R01231.
(3) GMP <=> GDP. ATP + GMP <=> ADP + GDP (R00332, EC 2.7.4.8). Catalysed by guanylate kinase: gmk (VZL98_06050).
(4) GDP <=> GTP. Reaction R00330.

Polyamine biosynthesis, arginine => agmatine => putrescine => spermidine (module M00133, partly present)
(1) L-Arginine <=> Agmatine. L-Arginine <=> Agmatine + CO2 (R00566, EC 4.1.1.19). Catalysed by arginine decarboxylase: VZL98_08480.
(2) Agmatine <=> Putrescine. Agmatine + H2O <=> Putrescine + Urea (R01157, EC 3.5.3.11). Catalysed by agmatinase: speB (VZL98_01870).
(3) New starting compound: S-Adenosyl-L-methionine <=> S-Adenosylmethioninamine. Reaction R00178.
(4) S-Adenosylmethioninamine + Putrescine <=> Spermidine. Reaction R01920.

Galactose degradation, Leloir pathway, galactose => alpha-D-glucose-1P (module M00632, partly present)
(1) D-Galactose <=> alpha-D-Galactose. Reaction R10619.
(2) alpha-D-Galactose <=> alpha-D-Galactose 1-phosphate. Reaction R01092.
(3) alpha-D-Galactose 1-phosphate + UDP-glucose <=> UDP-alpha-D-galactose + D-Glucose 1-phosphate. UDP-glucose + alpha-D-Galactose 1-phosphate <=> D-Glucose 1-phosphate + UDP-alpha-D-galactose (R00955, EC 2.7.7.12). Catalysed by UDPglucose--hexose-1-phosphate uridylyltransferase: galT (VZL98_10035).
(4) UDP-alpha-D-galactose <=> UDP-glucose. UDP-glucose <=> UDP-alpha-D-galactose (R00291, EC 5.1.3.2). Catalysed by UDP-glucose 4-epimerase: galE (VZL98_10025).

Lipoic acid biosynthesis, plants and bacteria, octanoyl-ACP => dihydrolipoyl-E2/H (module M00881, partly present)
(1) Octanoyl-[acp] <=> [Lipoyl-carrier protein E2]-N6-octanoyl-L-lysine. Reaction R12427.
(2) [Lipoyl-carrier protein E2]-N6-octanoyl-L-lysine <=> Enzyme N6-(dihydrolipoyl)lysine. [Lipoyl-carrier protein E2]-N6-octanoyl-L-lysine + [Fe-S] cluster scaffold protein carrying a [4Fe-4S]2+ cluster + 2 S-Adenosyl-L-methionine + 2 Reduced [2Fe-2S] ferredoxin + 8 H+ <=> Enzyme N6-(dihydrolipoyl)lysine + [Fe-S] cluster scaffold protein + 2 Hydrogen sulfide + 4 Fe2+ + 2 L-Methionine + 2 5'-Deoxyadenosine + 2 Oxidized [2Fe-2S] ferredoxin (R12423, EC 2.8.1.8). Catalysed by lipoyl synthase: lipA (VZL98_11130).
(3) From the substrate of step 1: Octanoyl-[acp] <=> [Glycine cleavage system H]-N6-octanoyl-L-lysine. Reaction R12428.
(4) [Glycine cleavage system H]-N6-octanoyl-L-lysine <=> Dihydrolipoylprotein. [Glycine cleavage system H]-N6-octanoyl-L-lysine + [Fe-S] cluster scaffold protein carrying a [4Fe-4S]2+ cluster + 2 S-Adenosyl-L-methionine + 2 Reduced [2Fe-2S] ferredoxin + 8 H+ <=> Dihydrolipoylprotein + [Fe-S] cluster scaffold protein + 2 Hydrogen sulfide + 4 Fe2+ + 2 L-Methionine + 2 5'-Deoxyadenosine + 2 Oxidized [2Fe-2S] ferredoxin (R12424, EC 2.8.1.8). Catalysed by lipoyl synthase: lipA.

Further reactions
  Acetyl-CoA <=> Malonyl-CoA. ATP + Acetyl-CoA + HCO3- <=> ADP + Orthophosphate + Malonyl-CoA (R00742, EC 6.4.1.2). Catalysed by acetyl-CoA carboxylase carboxyl transferase subunit beta: accD (VZL98_09900).
  Fumarate <=> (S)-Malate. (S)-Malate <=> Fumarate + H2O (R01082, EC 4.2.1.2). Catalysed by fumarate hydratase, class II: fumC (VZL98_08035).
  4-Hydroxy-2-oxopentanoate <=> Pyruvate + Acetaldehyde. Acetaldehyde + Pyruvate <=> 4-Hydroxy-2-oxopentanoate (R00750, EC 4.1.3.39). Catalysed by 4-hydroxy 2-oxovalerate aldolase: dmpG (VZL98_02985).
  Acetaldehyde <=> Acetyl-CoA. Acetaldehyde + CoA + NAD+ <=> Acetyl-CoA + NADH + H+ (R00228, EC 1.2.1.10). Catalysed by acetaldehyde dehydrogenase: VZL98_02980.
  Pyruvate <=> Phosphoenolpyruvate. ATP + Pyruvate + Orthophosphate <=> AMP + Phosphoenolpyruvate + Diphosphate (R00206, EC 2.7.9.1). Catalysed by pyruvate, orthophosphate dikinase: ppdK (VZL98_05740).
  L-Glutamate <=> L-threo-3-Methylaspartate. L-threo-3-Methylaspartate <=> L-Glutamate (R00262, EC 5.4.99.1). Catalysed by methylaspartate mutase sigma subunit: glmS (VZL98_10630); methylaspartate mutase epsilon subunit: VZL98_10620.
  GTP <=> Formamidopyrimidine nucleoside triphosphate. GTP + H2O <=> Formamidopyrimidine nucleoside triphosphate (R00428, EC 3.5.4.16). Catalysed by GTP cyclohydrolase IB: folE2 (VZL98_06225).
  Formamidopyrimidine nucleoside triphosphate <=> 2,5-Diaminopyrimidine nucleoside triphosphate. Formamidopyrimidine nucleoside triphosphate + H2O <=> 2,5-Diaminopyrimidine nucleoside triphosphate + Formate (R05046, EC 3.5.4.16). Catalysed by GTP cyclohydrolase IB: folE2.
  2,5-Diaminopyrimidine nucleoside triphosphate <=> 2,5-Diamino-6-(5'-triphosphoryl-3',4'-trihydroxy-2'-oxopentyl)-amino-4-oxopyrimidine (R05048, EC 3.5.4.16). Catalysed by GTP cyclohydrolase IB: folE2.
  2,5-Diamino-6-(5'-triphosphoryl-3',4'-trihydroxy-2'-oxopentyl)-amino-4-oxopyrimidine <=> 7,8-Dihydroneopterin 3'-triphosphate. 7,8-Dihydroneopterin 3'-triphosphate + H2O <=> 2,5-Diamino-6-(5'-triphosphoryl-3',4'-trihydroxy-2'-oxopentyl)-amino-4-oxopyrimidine (R04639, EC 3.5.4.16). Catalysed by GTP cyclohydrolase IB: folE2.
  6-(Hydroxymethyl)-7,8-dihydropterin <=> 6-Hydroxymethyl-7,8-dihydropterin diphosphate. ATP + 6-(Hydroxymethyl)-7,8-dihydropterin <=> AMP + 6-Hydroxymethyl-7,8-dihydropterin diphosphate (R03503, EC 2.7.6.3). Catalysed by 2-amino-4-hydroxy-6-hydroxymethyldihydropteridine diphosphokinase: folK (VZL98_06220).
  6-(Hydroxymethyl)-7,8-dihydropterin <=> Dihydropteroate. 6-(Hydroxymethyl)-7,8-dihydropterin + 4-Aminobenzoate <=> Dihydropteroate + H2O (R03066, EC 2.5.1.15). Catalysed by dihydropteroate synthase: folP (VZL98_07975).
  6-Hydroxymethyl-7,8-dihydropterin diphosphate <=> Dihydropteroate. 6-Hydroxymethyl-7,8-dihydropterin diphosphate + 4-Aminobenzoate <=> Diphosphate + Dihydropteroate (R03067, EC 2.5.1.15). Catalysed by dihydropteroate synthase: folP.
  Cobalt-factor III <=> Cobalt-precorrin 4. S-Adenosyl-L-methionine + Cobalt-factor III + Reduced acceptor <=> S-Adenosyl-L-homocysteine + Cobalt-precorrin 4 + Acceptor (R11580, EC 2.1.1.272). Catalysed by precorrin-3B C17-methyltransferase / cobalt-factor III methyltransferase: cobJ (VZL98_00880).
  Cobalt-precorrin 4 <=> Cobalt-precorrin 5A. Cobalt-precorrin 4 + S-Adenosyl-L-methionine <=> Cobalt-precorrin 5A + S-Adenosyl-L-homocysteine (R05810, EC 2.1.1.271). Catalysed by precorrin-4/cobalt-precorrin-4 C11-methyltransferase: cobM (VZL98_00870).
  Cobalt-precorrin 5B <=> Cobalt-precorrin 6. Cobalt-precorrin 5B + S-Adenosyl-L-methionine <=> Cobalt-precorrin 6 + S-Adenosyl-L-homocysteine (R07773, EC 2.1.1.195). Catalysed by cobalt-precorrin-5B (C1)-methyltransferase: cbiD (VZL98_00855).
  Cobalt-precorrin 6 <=> Cobalt-dihydro-precorrin 6. Cobalt-precorrin 6 + NADH + H+ <=> Cobalt-dihydro-precorrin 6 + NAD+ (R05812, EC 1.3.1.106). Catalysed by precorrin-6A/cobalt-precorrin-6A reductase: cobK (VZL98_00885).
  Cobalt-precorrin 7 <=> Cobalt-precorrin 8. Cobalt-precorrin 7 + S-Adenosyl-L-methionine <=> Cobalt-precorrin 8 + S-Adenosyl-L-homocysteine (R07775, EC 2.1.1.289). Catalysed by cobalt-precorrin-7 (C5)-methyltransferase: cbiE (VZL98_00860).
  Precorrin 3B <=> Precorrin 4. S-Adenosyl-L-methionine + Precorrin 3B <=> S-Adenosyl-L-homocysteine + Precorrin 4 (R05180, EC 2.1.1.131). Catalysed by precorrin-3B C17-methyltransferase / cobalt-factor III methyltransferase: cobJ.
  Precorrin 4 <=> Precorrin 5. S-Adenosyl-L-methionine + Precorrin 4 <=> S-Adenosyl-L-homocysteine + Precorrin 5 (R05181, EC 2.1.1.133). Catalysed by precorrin-4/cobalt-precorrin-4 C11-methyltransferase: cobM.
  Precorrin 6X <=> Precorrin 6Y. Precorrin 6Y + NADP+ <=> Precorrin 6X + NADPH + H+ (R05150, EC 1.3.1.54). Catalysed by precorrin-6A/cobalt-precorrin-6A reductase: cobK.
  N-(5'-Phospho-D-1'-ribulosylformimino)-5-amino-1-(5''-phospho-D-ribosyl)-4-imidazolecarboxamide <=> D-erythro-1-(Imidazol-4-yl)glycerol 3-phosphate. N-(5'-Phospho-D-1'-ribulosylformimino)-5-amino-1-(5''-phospho-D-ribosyl)-4-imidazolecarboxamide + L-Glutamine <=> D-erythro-1-(Imidazol-4-yl)glycerol 3-phosphate + 1-(5'-Phosphoribosyl)-5-amino-4-imidazolecarboxamide + L-Glutamate (R04558, EC 4.3.2.10). Catalysed by imidazole glycerol-phosphate synthase subunit HisF: hisIE (VZL98_01955).
  3-(Imidazol-4-yl)-2-oxopropyl phosphate <=> L-Histidinol phosphate. L-Histidinol phosphate + 2-Oxoglutarate <=> 3-(Imidazol-4-yl)-2-oxopropyl phosphate + L-Glutamate (R03243, EC 2.6.1.9). Catalysed by histidinol-phosphate aminotransferase: hisC (VZL98_01935).
  L-Histidinol phosphate <=> L-Histidinol. L-Histidinol phosphate + H2O <=> L-Histidinol + Orthophosphate (R03013, EC 3.1.3.15). Catalysed by histidinol-phosphatase (PHP family): hisJ (VZL98_01960).
  L-Histidinol <=> L-Histidinal. L-Histidinol + NAD+ <=> L-Histidinal + NADH + H+ (R03012, EC 1.1.1.23). Catalysed by histidinol dehydrogenase: hisD (VZL98_01930).
  L-Histidinal <=> L-Histidine. L-Histidinal + H2O + NAD+ <=> L-Histidine + NADH + H+ (R01163, EC 1.1.1.23). Catalysed by histidinol dehydrogenase: hisD.
  Glycine <=> L-Serine. 5,10-Methylenetetrahydrofolate + Glycine + H2O <=> Tetrahydrofolate + L-Serine (R00945, EC 2.1.2.1). Catalysed by glycine hydroxymethyltransferase: glyA (VZL98_06125).
  L-Glutamate <=> L-Glutamyl-tRNA(Glu). tRNA(Glu) + L-Glutamate + ATP <=> L-Glutamyl-tRNA(Glu) + Diphosphate + AMP (R05578, EC 6.1.1.24). Catalysed by nondiscriminating glutamyl-tRNA synthetase: gltX (VZL98_03165).
  Malonyl-[acp] methyl ester <=> 3-Ketoglutaryl-[acp] methyl ester. Malonyl-[acp] methyl ester + Malonyl-[acyl-carrier protein] <=> 3-Ketoglutaryl-[acp] methyl ester + CO2 + Acyl-carrier protein (R10115, EC 2.3.1.179). Catalysed by 3-oxoacyl-[acyl-carrier-protein] synthase II: fabF.
  3-Hydroxyglutaryl-[acp] methyl ester <=> Enoylglutaryl-[acp] methyl ester. 3-Hydroxyglutaryl-[acp] methyl ester <=> Enoylglutaryl-[acp] methyl ester + H2O (R10117, EC 4.2.1.59). Catalysed by 3-hydroxyacyl-[acyl-carrier-protein] dehydratase: fabZ.
  Glutaryl-[acp] methyl ester <=> 3-Ketopimeloyl-[acp] methyl ester. Glutaryl-[acp] methyl ester + Malonyl-[acyl-carrier protein] <=> 3-Ketopimeloyl-[acp] methyl ester + CO2 + Acyl-carrier protein (R10119, EC 2.3.1.179). Catalysed by 3-oxoacyl-[acyl-carrier-protein] synthase II: fabF.
  3-Hydroxypimeloyl-[acp] methyl ester <=> Enoylpimeloyl-[acp] methyl ester. 3-Hydroxypimeloyl-[acp] methyl ester <=> Enoylpimeloyl-[acp] methyl ester + H2O (R10121, EC 4.2.1.59). Catalysed by 3-hydroxyacyl-[acyl-carrier-protein] dehydratase: fabZ.
  Guanosine <=> alpha-D-Ribose 1-phosphate. Guanosine + Orthophosphate <=> Guanine + alpha-D-Ribose 1-phosphate (R02147, EC 2.4.2.1). Catalysed by purine-nucleoside phosphorylase: deoD (VZL98_09330).
  Adenylyl-[sulfur-carrier protein] <=> Thiocarboxy-[sulfur-carrier protein]. [Enzyme]-S-sulfanylcysteine + Adenylyl-[sulfur-carrier protein] + Reduced acceptor <=> AMP + Thiocarboxy-[sulfur-carrier protein] + [Enzyme]-cysteine + Acceptor (R07461, EC 2.8.1.4). Catalysed by tRNA uracil 4-sulfurtransferase: thiI (VZL98_03895).
  N-Succinyl-LL-2,6-diaminoheptanedioate <=> LL-2,6-Diaminoheptanedioate. N-Succinyl-LL-2,6-diaminoheptanedioate + H2O <=> Succinate + LL-2,6-Diaminoheptanedioate (R02734, EC 3.5.1.18). Catalysed by succinyl-diaminopimelate desuccinylase: VZL98_11450.
  L-Homoserine <=> O-Succinyl-L-homoserine. Succinyl-CoA + L-Homoserine <=> CoA + O-Succinyl-L-homoserine (R01777, EC 2.3.1.46). Catalysed by homoserine O-succinyltransferase/O-acetyltransferase: metA (VZL98_01820).
  L-Homoserine <=> O-Phospho-L-homoserine. ATP + L-Homoserine <=> ADP + O-Phospho-L-homoserine (R01771, EC 2.7.1.39). Catalysed by homoserine kinase: thrB (VZL98_08515).
  Nicotinate D-ribonucleotide <=> Deamino-NAD+. ATP + Nicotinate D-ribonucleotide <=> Diphosphate + Deamino-NAD+ (R03005, EC 2.7.7.18). Catalysed by nicotinate-nucleotide adenylyltransferase: nadD (VZL98_07485).
  Deamino-NAD+ <=> NAD+. ATP + Deamino-NAD+ + Ammonia <=> AMP + Diphosphate + NAD+ (R00189, EC 6.3.1.5). Catalysed by NAD+ synthase: nadE (VZL98_09680).
  N-Acetyl-L-glutamate <=> N-Acetyl-L-glutamate 5-phosphate. ATP + N-Acetyl-L-glutamate <=> ADP + N-Acetyl-L-glutamate 5-phosphate (R02649, EC 2.7.2.8). Catalysed by acetylglutamate kinase: argB (VZL98_08625).
  N-Acetyl-L-glutamate 5-phosphate <=> N-Acetyl-L-glutamate 5-semialdehyde. N-Acetyl-L-glutamate 5-semialdehyde + Orthophosphate + NADP+ <=> N-Acetyl-L-glutamate 5-phosphate + NADPH + H+ (R03443, EC 1.2.1.38). Catalysed by N-acetyl-gamma-glutamyl-phosphate reductase: argC (VZL98_08620).
  Pantetheine 4'-phosphate <=> Dephospho-CoA. ATP + Pantetheine 4'-phosphate <=> Diphosphate + Dephospho-CoA (R03035, EC 2.7.7.3). Catalysed by pantetheine-phosphate adenylyltransferase: coaD (VZL98_05325).
  7,8-Dihydroneopterin 3'-triphosphate <=> 6-Carboxy-5,6,7,8-tetrahydropterin. 7,8-Dihydroneopterin 3'-triphosphate + H2O <=> 6-Carboxy-5,6,7,8-tetrahydropterin + Acetaldehyde + Triphosphate (R09959, EC 4.1.2.50). Catalysed by 6-pyruvoyltetrahydropterin/6-carboxytetrahydropterin synthase: queD (VZL98_06230).
  Acetyl phosphate <=> Acetyl-CoA. Acetyl-CoA + Orthophosphate <=> CoA + Acetyl phosphate (R00230, EC 2.3.1.8). Catalysed by phosphate acetyltransferase: pta (VZL98_11725).
  Inosine <=> Hypoxanthine. Inosine + Orthophosphate <=> Hypoxanthine + alpha-D-Ribose 1-phosphate (R01863, EC 2.4.2.1). Catalysed by purine-nucleoside phosphorylase: deoD.
  Hypoxanthine <=> Xanthine. Hypoxanthine + NAD+ + H2O <=> Xanthine + NADH + H+ (R01768, EC 1.17.1.4). Catalysed by xanthine dehydrogenase molybdenum-binding subunit: xdhA (VZL98_08735); xanthine dehydrogenase FAD-binding subunit: xdhB (VZL98_08730).
  Xanthine <=> Urate. Xanthine + NAD+ + H2O <=> Urate + NADH + H+ (R02103, EC 1.17.1.4). Catalysed by xanthine dehydrogenase molybdenum-binding subunit: xdhA; xanthine dehydrogenase FAD-binding subunit: xdhB.
  Thiamin monophosphate <=> Thiamine. Thiamin monophosphate + H2O <=> Thiamine + Orthophosphate (R02135, EC 3.1.3.100). Catalysed by ribosome biogenesis GTPase / thiamine phosphate phosphatase: rsgA (VZL98_05990).
  Carbamoyl phosphate <=> N-Carbamoyl-L-aspartate. Carbamoyl phosphate + L-Aspartate <=> Orthophosphate + N-Carbamoyl-L-aspartate (R01397, EC 2.1.3.2). Catalysed by aspartate carbamoyltransferase catalytic subunit: pyrB (VZL98_05790).
  Orotate + 5-Phospho-alpha-D-ribose 1-diphosphate <=> Orotidine 5'-phosphate. Orotidine 5'-phosphate + Diphosphate <=> Orotate + 5-Phospho-alpha-D-ribose 1-diphosphate (R01870, EC 2.4.2.10). Catalysed by orotate phosphoribosyltransferase: pyrE (VZL98_05760).
  Orotidine 5'-phosphate <=> UMP. Orotidine 5'-phosphate <=> UMP + CO2 (R00965, EC 4.1.1.23). Catalysed by orotidine-5'-phosphate decarboxylase: pyrF (VZL98_05775).
  L-Threonine <=> 2-Oxobutanoate. L-Threonine <=> 2-Oxobutanoate + Ammonia (R00996, EC 4.3.1.19). Catalysed by threonine dehydratase: ilvA (VZL98_10455).
